1316254.3 (emmamglass/PATHGENN): Fatty Acid Degradation
Organism: Veillonella parvula HSIVP1
8 reactions and 6 genes.
The model file names no subsystems; reactions are grouped by the subsystem or pathway that their identifiers have in BiGG, VMH, KEGG or MetaCyc, so a group may be only a fragment of its pathway.
Gene identifiers with a prefix, such as vpr:Vpar_0651, appear to be sequence matches in KEGG and can belong to other species.

- 2 Acetyl-CoA ⇌ CoA + Acetoacetyl-CoA in the cytosol. Acetyl-Coa C-Acyltransferase, Putative / 3-Ketoacyl-Coa Thiolase, Putative (EC 2.3.1.9), encoded by vpr:Vpar_0651.
- FAD + Butyryl-CoA ⇌ Crotonyl-CoA + FADH2 in the cytosol. Butanoyl-CoA:oxygen 2-oxidoreductase (EC 1.3.3.6, 1.3.8.1, 1.3.99.-), encoded by ctc:CTC_01387 or dalk:DSCA_58830.
- H2O + Crotonyl-CoA ⇌ (S)-3-Hydroxybutyryl-CoA in the cytosol. Probable Enoyl-Coa Hydratase/Isomerase (EC 4.2.1.-, 4.2.1.17, 4.2.1.55), encoded by pir:VN12_13235.
- (2E)-Dodecenoyl-CoA + FADH2 → Lauroyl-CoA + FAD in the cytosol. Lauroyl-CoA:(acceptor) 2,3-oxidoreductase (EC 1.3.3.6, 1.3.99.-, 1.3.99.13), encoded by dalk:DSCA_58830.
- (2E)-Octenoyl-CoA + FADH2 → Octanoyl-CoA + FAD in the cytosol. Octanoyl-CoA:oxygen 2-oxidoreductase (EC 1.3.3.6, 1.3.99.-, 1.3.99.13), encoded by dalk:DSCA_58830.
- (2E)-Decenoyl-CoA + FADH2 → Decanoyl-CoA + FAD in the cytosol. Decanoyl-CoA:(acceptor) 2,3-oxidoreductase (EC 1.3.3.6, 1.3.99.-, 1.3.99.13), encoded by dalk:DSCA_58830.
- 1-Alcohol + NAD ⇌ NADH + H+ + RCHO in the cytosol. primary_alcohol:NAD+ oxidoreductase (EC 1.1.1.1, 1.1.1.71), encoded by toc:Toce_0214.
- RCHO + H2O + NAD ⇌ Fatty acid + NADH + 2 H+ in the cytosol. Aldehyde:NAD+ oxidoreductase (EC 1.2.1.3, 1.2.1.5), encoded by vpr:Vpar_1382.